One subsystem of 1358410.3 (emmamglass/PATHGENN), a genome-scale metabolic model of Campylobacter coli 15-537360: 23 reactions and 20 genes.
The model file names no subsystems; reactions are grouped by the subsystem or pathway that their identifiers have in BiGG, VMH, KEGG or MetaCyc, so a group may be only a fragment of its pathway.
The model names genes by KEGG entries, such as ccq:N149_1017. These are probably homologs, not this organism's own genes.

- NADP + L-Proline <-> NADPH + 1-Pyrroline-5-carboxylate + 2 H+ in the cytosol. 1-pyrroline-5-carboxylate reductase (EC 1.5.1.2), encoded by ccq:N149_1017.
- NAD + L-Proline <-> NADH + 2 H+ + 1-Pyrroline-5-carboxylate in the cytosol. 1-pyrroline-5-carboxylate reductase (EC 1.5.1.2), encoded by ccq:N149_1017.
- trans-4-Hydroxy-L-proline + NAD <-> 3-Hydroxy-L-1-pyrroline-5-carboxylate + NADH + 2 H+ in the cytosol. HPROa (EC 1.5.1.2), encoded by ccq:N149_1017.
- NADP + trans-4-Hydroxy-L-proline <-> NADPH + 2 H+ + 3-Hydroxy-L-1-pyrroline-5-carboxylate in the cytosol. L-hydroxyproline dehydrogenase (NADP) (EC 1.5.1.2), encoded by ccq:N149_1017.
- (2S)-2-amino-5-[(3-aminopropyl)amino]pentanoate + H+ -> Spermidine + CO2 in the cytosol. carboxyspermidine carboxy-lyase (spermidine-forming) (EC 4.1.1.-, 4.1.1.96), encoded by ccq:N149_1463.
- (2S)-2-amino-4-[(3-aminopropyl)amino]butanoate + H+ -> Bis(3-aminopropyl)amine + CO2 in the cytosol. carboxynorspermidine carboxy-lyase (norspermidine-forming) (EC 4.1.1.-, 4.1.1.96), encoded by ccq:N149_1463.
- 4-Hydroxy-L-glutamate + NADH + 2 H+ <-> L-4-Hydroxyglutamatesemialdehyde + H2O + NAD in the cytosol. L-erythro-4-Hydroxyglutamate:NAD+ oxidoreductase (EC 1.5.1.12, 1.5.99.8), encoded by ccq:N149_1451.
- (2S,4R)-2-amino-4-hydroxypentanedioate + 2-Oxoglutarate <-> (2R)-2-hydroxy-4-oxopentanedioate + L-Glutamate in the cytosol. L-erythro-4-Hydroxyglutamate:2-oxoglutarate aminotransferase (EC 2.6.1.1, 2.6.1.23), encoded by ccq:N149_0703.
- ATP + L-Glutamate <-> L-Glutamyl 5-phosphate + ADP in the cytosol. ATP-L-glutamate 5-phosphotransferase (EC 2.7.2.11), encoded by ccc:G157_08215.
- NADPH + H+ + L-Glutamyl 5-phosphate -> NADP + Phosphate + L-Glutamate5-semialdehyde in the cytosol. Glutamate-5-Semialdehyde Dehydrogenase, Glyoxysome (EC 1.2.1.41), encoded by ccc:G157_05900.
- L-Glutamate5-semialdehyde + H2O + NAD <-> NADH + L-Glutamate + 2 H+ in the cytosol. L-Glutamate 5-semialdehyde:NAD+ oxidoreductase (EC 1.2.1.88, 1.5.1.12), encoded by ccq:N149_1451.
- Acetyl-CoA + L-Glutamate -> CoA + H+ + N-Acetyl-L-glutamate in the cytosol. Amino-Acid N-Acetyltransferase (EC 2.3.1.1), encoded by ccc:G157_07580.
- N-Acetyl-L-glutamate + ATP <-> n-acetylglutamyl-phosphate + ADP in the cytosol. ACETYLGLUTKIN-RXN (EC 2.7.2.8), encoded by ccc:G157_07575.
- NADPH + H+ + n-acetylglutamyl-phosphate <-> NADP + Phosphate + 2-Acetamido-5-oxopentanoate in the cytosol. N-Acetyl-G-Glutamyl-Phosphate Reductase, Irreversible, Mitochondrial (EC 1.2.1.38), encoded by ccc:G157_07585.
- N-Acetylornithine + 2-Oxoglutarate <-> 2-Acetamido-5-oxopentanoate + L-Glutamate in the cytosol. 2-N-acetyl-L-ornithine:2-oxoglutarate 5-aminotransferase (EC 2.6.1.11), encoded by ccoo:ATE51_03894.
- 4-Guanidinobutanamide + H2O -> 4-Guanidinobutanoate + NH3 in the cytosol. 4-Guanidinobutanamide amidohydrolase (EC 3.5.1.4), encoded by vei:Veis_0353 or lagg:B0E33_10030.
- Ornithine + Carbamoylphosphate -> Citrulline + Phosphate + H+ in the cytosol. Carbamoyl-phosphate:L-ornithine carbamoyltransferase (EC 2.1.3.3), encoded by ccq:N149_0927.
- Allophanate + H2O + 3 H+ -> 2 CO2 + 2 NH3 in the cytosol. Urea-1-carboxylate amidohydrolase (EC 3.5.1.54), encoded by rru:Rru_A1505 or acb:A1S_1269.
- L-Proline -> D-Proline in the cytosol. Proline Racemase (EC 5.1.1.4), encoded by hdi:HDIA_0807.
- L-Arginine + H+ <-> CO2 + Agmatine in the cytosol. ARGDC (EC 4.1.1.19), encoded by ccc:G157_05100.
- Agmatine + H2O -> NH3 + N-Carbamoylputrescine in the cytosol. AGMATINE-DEIMINASE-RXN (EC 3.5.3.12), encoded by ccc:G157_04515.
- N-Carbamoylputrescine + H2O + 2 H+ -> CO2 + NH3 + Putrescine in the cytosol. N-Carbamoylputrescine amidohydrolase (EC 3.5.1.53), encoded by ccc:G157_04505.
- Acetyl-CoA + Putrescine -> N-Acetylputrescine + CoA + H+ in the cytosol. Acetyl-Coa:Putrescine N-Acetyltransferase (EC 2.3.1.57), encoded by fnu:FN1057.

Genes: ccq:N149_1017, ccc:G157_07575, fnu:FN1057, ccq:N149_1463, ccc:G157_08215, ccq:N149_1451, ccq:N149_0703, ccc:G157_04505, ccc:G157_05900, ccc:G157_07580, vei:Veis_0353, lagg:B0E33_10030, ccq:N149_0927, rru:Rru_A1505, acb:A1S_1269, ccoo:ATE51_03894, ccc:G157_04515, hdi:HDIA_0807, ccc:G157_07585, ccc:G157_05100

Subsystem: Arginine and proline metabolism